iCN718 strain model 470.2671: Intracellular source/sink
Organism: Acinetobacter baumannii strain 470.2671
1 reaction.

Boundary reactions, cytosol, enters the system: Acyl carrier protein.